E. coli iJR904 (bioasp/meneco-pp): Glycerophospholipid metabolism
Organism: an organism or community that the file does not name
162 reactions.
The model file names no subsystems; reactions are grouped by the subsystem or pathway that their identifiers have in BiGG, VMH, KEGG or MetaCyc, so a group may be only a fragment of its pathway.

1. Acyl-(acyl carrier protein):phosphate acyltransferase (C12:0)
   Dodecanoyl-ACP (n-C12:0ACP) + H+ + Phosphate => ACP + Dodecanoly-phosphate (n-C12:0)  (cytosol)

2. Acyl-(acyl carrier protein):phosphate acyltransferase (C14:0)
   H+ + Myristoyl-ACP (n-C14:0ACP) + Phosphate => ACP + Tetradecanoyl-phosphate (n-C14:0)  (cytosol)

3. Acyl-phosphate:glycerol-3-phosphate acyltransferase (C14:0)
   Glycerol 3-phosphate + Tetradecanoyl-phosphate (n-C14:0) => 1-tetradecanoyl-sn-glycerol 3-phosphate + H+ + Phosphate  (cytosol)

4. 1-tetradecanoyl-sn-glycerol 3-phosphate O-acyltransferase (n-C14:0), EC 2.3.1.51
   1-tetradecanoyl-sn-glycerol 3-phosphate + Myristoyl-ACP (n-C14:0ACP) => 1,2-ditetradecanoyl-sn-glycerol 3-phosphate + ACP  (cytosol)

5. Phosphatidate phosphatase (n-C14:0)
   H2O + 1,2-ditetradecanoyl-sn-glycerol 3-phosphate => 1,2-Diacyl-sn-glycerol (ditetradecanoyl, n-C14:0) + Phosphate  (cytosol)

6. Diacylglycerol kinase (n-C14:0)
   1,2-Diacyl-sn-glycerol (ditetradecanoyl, n-C14:0) + ATP C10H12N5O13P3 => 1,2-ditetradecanoyl-sn-glycerol 3-phosphate + ADP C10H12N5O10P2 + H+  (cytosol)

7. Acyl-(acyl carrier protein):phosphate acyltransferase (C14:1)
   H+ + Phosphate + Cis-tetradec-7-enoyl-[acyl-carrier protein] (n-C14:1) => Tetradecanoyl-phosphate (n-C14:1) + ACP  (cytosol)

8. Acyl-phosphate:glycerol-3-phosphate acyltransferase (C14:1)
   Glycerol 3-phosphate + Tetradecanoyl-phosphate (n-C14:1) => H+ + Phosphate + 1-tetradec-7-enoyl-sn-glycerol 3-phosphate  (cytosol)

9. 1-tetradec-7-enoyl-sn-glycerol 3-phosphate O-acyltransferase (n-C14:1), EC 2.3.1.51
   1-tetradec-7-enoyl-sn-glycerol 3-phosphate + Cis-tetradec-7-enoyl-[acyl-carrier protein] (n-C14:1) => 1,2-ditetradec-7-enoyl-sn-glycerol 3-phosphate + ACP  (cytosol)

10. CDP-diacylglycerol synthetase (n-C14:1), EC 2.7.7.41
   CTP C9H12N3O14P3 + H+ + 1,2-ditetradec-7-enoyl-sn-glycerol 3-phosphate => CDP-1,2-ditetradec-7-enoylglycerol + Diphosphate  (cytosol)

11. CDP-Diacylglycerol pyrophostatase (n-C14:1), EC 3.6.1.26
   CDP-1,2-ditetradec-7-enoylglycerol + H2O => 2 H+ + 1,2-ditetradec-7-enoyl-sn-glycerol 3-phosphate + CMP C9H12N3O8P  (cytosol)

12. Phosphatidate phosphatase (n-C14:1)
   H2O + 1,2-ditetradec-7-enoyl-sn-glycerol 3-phosphate => 1,2-Diacyl-sn-glycerol (ditetradec-7-enoyl, n-C14:1) + Phosphate  (cytosol)

13. Diacylglycerol kinase (n-C14:1)
   1,2-Diacyl-sn-glycerol (ditetradec-7-enoyl, n-C14:1) + ATP C10H12N5O13P3 => ADP C10H12N5O10P2 + H+ + 1,2-ditetradec-7-enoyl-sn-glycerol 3-phosphate  (cytosol)

14. Phosphatidylserine syntase (n-C14:1)
   CDP-1,2-ditetradec-7-enoylglycerol + ser-L => H+ + Phosphatidylserine (ditetradec-7-enoyl, n-C14:1) + CMP C9H12N3O8P  (cytosol)

15. Phosphatidylserine decarboxylase (n-C14:1)
   H+ + Phosphatidylserine (ditetradec-7-enoyl, n-C14:1) => CO2 + Phosphatidylethanolamine (ditetradec-7-enoyl, n-C14:1)  (cytosol)

16. Acyl-(acyl carrier protein):phosphate acyltransferase (C16:0)
   H+ + Palmitoyl-ACP (n-C16:0ACP) + Phosphate => Hexadecanoyl-phosphate (n-C16:0) + ACP  (cytosol)

17. Acyl-(acyl carrier protein):phosphate acyltransferase (C16:1)
   H+ + Cis-hexadec-9-enoyl-[acyl-carrier protein] (n-C16:1) + Phosphate => ACP + Hexadecanoyl-phosphate (n-C16:1)  (cytosol)

18. Apolipoprotein N-acyltransferase (phosphatidylethanolamine, periplasm)
   Applipoprotein + Phosphatidylethanolamine (dihexadecanoyl, n-C16:0) => 2-Acyl-sn-glycero-3-phosphoethanolamine (n-C16:0) + Lipoprotein  (periplasm)

19. Apolipoprotein N-acyltransferase (phosphatidylglycerol, periplasm)
   Applipoprotein + Phosphatidylglycerol (dihexadecanoyl, n-C16:0) => Lipoprotein + 2-Acyl-sn-glycero-3-phosphoglycerol (n-C16:0)  (periplasm)

20. Acylphosphatase (C18:0)
   H2O + Octadecanoyl-phosphate (n-C18:0) => 2 H+ + Octadecanoate (n-C18:0) + Phosphate  (cytosol)

21. 2-acyl-glycerophospho-ethanolamine acyltransferase (n-C18:0), EC 2.3.1.40
   2-Acyl-sn-glycero-3-phosphoethanolamine (n-C18:0) + ATP C10H12N5O13P3 + Octadecanoate (n-C18:0) => Phosphatidylethanolamine (dioctadecanoyl, n-C18:0) + Diphosphate + AMP C10H12N5O7P  (cytosol)

22. 2-acyl-glycerophospho-glycerol acyltransferase (n-C18:0)
   2-Acyl-sn-glycero-3-phosphoglycerol (n-C18:0) + ATP C10H12N5O13P3 + Octadecanoate (n-C18:0) => Phosphatidylglycerol (dioctadecanoyl, n-C18:0) + Diphosphate + AMP C10H12N5O7P  (cytosol)

23. Lysophospholipase L2 (acyltransferase, 2-acyl-glycerophosphoethanolamine, n-C18:0)
   2-Acyl-sn-glycero-3-phosphoethanolamine (n-C18:0) + Phosphatidylglycerol (dioctadecanoyl, n-C18:0) => Sn-Glycero-3-phosphoethanolamine + Acyl phosphatidylglycerol (n-C18:0)  (cytosol)

24. Glycerophosphodiester phosphodiesterase (Glycerophosphoethanolamine), EC 3.1.4.2, 3.1.4.46
   Sn-Glycero-3-phosphoethanolamine + H2O => H+ + Glycerol 3-phosphate + Ethanolamine  (cytosol)

25. Acyl-phosphate:glycerol-3-phosphate acyltransferase (C18:0)
   Glycerol 3-phosphate + Octadecanoyl-phosphate (n-C18:0) => H+ + 1-octadecanoyl-sn-glycerol 3-phosphate + Phosphate  (cytosol)

26. 1-octadecanoyl-sn-glycerol 3-phosphate O-acyltransferase (n-C18:0), EC 2.3.1.51
   1-octadecanoyl-sn-glycerol 3-phosphate + Octadecanoyl-ACP (n-C18:0ACP) => ACP + 1,2-dioctadecanoyl-sn-glycerol 3-phosphate  (cytosol)

27. CDP-diacylglycerol synthetase (n-C18:0), EC 2.7.7.41
   CTP C9H12N3O14P3 + H+ + 1,2-dioctadecanoyl-sn-glycerol 3-phosphate => Diphosphate + CDP-1,2-dioctadecanoylglycerol  (cytosol)

28. CDP-Diacylglycerol pyrophostatase (n-C18:0), EC 3.6.1.26
   CDP-1,2-dioctadecanoylglycerol + H2O => 2 H+ + CMP C9H12N3O8P + 1,2-dioctadecanoyl-sn-glycerol 3-phosphate  (cytosol)

29. Phosphatidate phosphatase (n-C18:0)
   H2O + 1,2-dioctadecanoyl-sn-glycerol 3-phosphate => Phosphate + 1,2-Diacyl-sn-glycerol (dioctadecanoyl, n-C18:0)  (cytosol)

30. Diacylglycerol kinase (n-C18:0)
   1,2-Diacyl-sn-glycerol (dioctadecanoyl, n-C18:0) + ATP C10H12N5O13P3 => ADP C10H12N5O10P2 + H+ + 1,2-dioctadecanoyl-sn-glycerol 3-phosphate  (cytosol)

31. Phosphatidylglycerol synthase (n-C18:0), EC 2.7.8.5
   CDP-1,2-dioctadecanoylglycerol + Glycerol 3-phosphate => Phosphatidylglycerophosphate (dioctadecanoyl, n-C18:0) + H+ + CMP C9H12N3O8P  (cytosol)

32. Phosphatidylserine syntase (n-C18:0), EC 2.7.8.8
   CDP-1,2-dioctadecanoylglycerol + ser-L => H+ + Phosphatidylserine (dioctadecanoyl, n-C18:0) + CMP C9H12N3O8P  (cytosol)

33. Glycerol-3-phosphate acyltransferase (C12:0), EC 2.3.1.15
   Dodecanoyl-ACP (n-C12:0ACP) + Glycerol 3-phosphate => ACP + 1-dodecanoyl-sn-glycerol 3-phosphate  (cytosol)

34. 1-tetradecanoyl-sn-glycerol 3-phosphate O-acyltransferase (n-C12:0), EC 2.3.1.51
   1-dodecanoyl-sn-glycerol 3-phosphate + Dodecanoyl-ACP (n-C12:0ACP) => ACP + 1,2-didodecanoyl-sn-glycerol 3-phosphate  (cytosol)

35. Phosphatidate phosphatase (n-C12:0)
   H2O + 1,2-didodecanoyl-sn-glycerol 3-phosphate => 1,2-Diacyl-sn-glycerol (didodecanoyl, n-C12:0) + Phosphate  (cytosol)

36. Glycerol-3-phosphate acyltransferase (C14:0), EC 2.3.1.15
   Glycerol 3-phosphate + Myristoyl-ACP (n-C14:0ACP) => 1-tetradecanoyl-sn-glycerol 3-phosphate + ACP  (cytosol)

37. Glycerol-3-phosphate acyltransferase (C14:1), EC 2.3.1.15
   Glycerol 3-phosphate + Cis-tetradec-7-enoyl-[acyl-carrier protein] (n-C14:1) => ACP + 1-tetradec-7-enoyl-sn-glycerol 3-phosphate  (cytosol)

38. Glycerol-3-phosphate acyltransferase (C16:0), EC 2.3.1.15
   Glycerol 3-phosphate + Palmitoyl-ACP (n-C16:0ACP) => ACP + 1-hexadecanoyl-sn-glycerol 3-phosphate  (cytosol)

39. Glycerol-3-phosphate acyltransferase (C16:1), EC 2.3.1.15
   Glycerol 3-phosphate + Cis-hexadec-9-enoyl-[acyl-carrier protein] (n-C16:1) => 1-hexadec-9-enoyl-sn-glycerol 3-phosphate + ACP  (cytosol)

40. Glycerol-3-phosphate acyltransferase (C18:0), EC 2.3.1.15
   Glycerol 3-phosphate + Octadecanoyl-ACP (n-C18:0ACP) => 1-octadecanoyl-sn-glycerol 3-phosphate + ACP  (cytosol)

41. Glycerol-3-phosphate acyltransferase (C18:1), EC 2.3.1.15
   Glycerol 3-phosphate + Cis-octadec-11-enoyl-[acyl-carrier protein] (n-C18:1) => 1-octadec-11-enoyl-sn-glycerol 3-phosphate + ACP  (cytosol)

42. 1-octadec-7-enoyl-sn-glycerol 3-phosphate O-acyltransferase (n-C18:1), EC 2.3.1.51
   1-octadec-11-enoyl-sn-glycerol 3-phosphate + Cis-octadec-11-enoyl-[acyl-carrier protein] (n-C18:1) => 1,2-dioctadec-11-enoyl-sn-glycerol 3-phosphate + ACP  (cytosol)

43. Phosphatidate phosphatase (n-C18:1)
   H2O + 1,2-dioctadec-11-enoyl-sn-glycerol 3-phosphate => 1,2-Diacyl-sn-glycerol (dioctadec-11-enoyl, n-C18:1) + Phosphate  (cytosol)

44. Diacylglycerol kinase (n-C18:1)
   1,2-Diacyl-sn-glycerol (dioctadec-11-enoyl, n-C18:1) + ATP C10H12N5O13P3 => 1,2-dioctadec-11-enoyl-sn-glycerol 3-phosphate + ADP C10H12N5O10P2 + H+  (cytosol)

45. Phosphatidylglycerol synthase (n-C14:0)
   CDP-1,2-ditetradecanoylglycerol + Glycerol 3-phosphate => H+ + Phosphatidylglycerophosphate (ditetradecanoyl, n-C14:0) + CMP C9H12N3O8P  (cytosol)

46. Phosphatidylglycerol synthase (n-C16:1), EC 2.7.8.5
   CDP-1,2-dihexadec-9-enoylglycerol + Glycerol 3-phosphate => H+ + Phosphatidylglycerophosphate (dihexadec-9-enoyl, n-C16:1) + CMP C9H12N3O8P  (cytosol)

47. Phosphatidylglycerol phosphate phosphatase (n-C16:1), EC 3.1.3.27
   H2O + Phosphatidylglycerophosphate (dihexadec-9-enoyl, n-C16:1) => Phosphate + Phosphatidylglycerol (dihexadec-9-enoyl, n-C16:1)  (cytosol)

48. Lysophospholipase L2 (acyltransferase, 2-acyl-glycerophosphoethanolamine, n-C16:1)
   2-Acyl-sn-glycero-3-phosphoethanolamine (n-C16:1) + Phosphatidylglycerol (dihexadec-9-enoyl, n-C16:1) => Sn-Glycero-3-phosphoethanolamine + Acyl phosphatidylglycerol (n-C16:1)  (cytosol)

49. Phosphatidylglycerol synthase (n-C18:1), EC 2.7.8.5
   CDP-1,2-dioctadec-11-enoylglycerol + Glycerol 3-phosphate => H+ + CMP C9H12N3O8P + Phosphatidylglycerophosphate (dioctadec-11-enoyl, n-C18:1)  (cytosol)

50. Phosphatidylglycerol phosphate phosphatase (n-C18:1), EC 3.1.3.27
   H2O + Phosphatidylglycerophosphate (dioctadec-11-enoyl, n-C18:1) => Phosphate + Phosphatidylglycerol (dioctadec-11-enoyl, n-C18:1)  (cytosol)

51. Lysophospholipase L2 (acyltransferase, 2-acyl-glycerophosphoglycerol, n-C18:1)
   2-Acyl-sn-glycero-3-phosphoglycerol (n-C18:1) + Phosphatidylglycerol (dioctadec-11-enoyl, n-C18:1) => Glycerophosphoglycerol + Acyl phosphatidylglycerol (n-C18:1)  (cytosol)

52. Lysophospholipase L2 (acyltransferase, 2-acyl-glycerophosphoglycerol, n-C18:0)
   2-Acyl-sn-glycero-3-phosphoglycerol (n-C18:0) + Phosphatidylglycerol (dioctadecanoyl, n-C18:0) => Glycerophosphoglycerol + Acyl phosphatidylglycerol (n-C18:0)  (cytosol)

53. Acylphosphatase (C18:1)
   H2O + Octadecanoyl-phosphate (n-C18:1) => 2 H+ + Octadecenoate (n-C18:1) + Phosphate  (cytosol)

54. CDP-Diacylglycerol pyrophostatase (n-C12:0), EC 3.6.1.26
   CDP-1,2-didodecanoylglycerol + H2O => 2 H+ + 1,2-didodecanoyl-sn-glycerol 3-phosphate + CMP C9H12N3O8P  (cytosol)

55. CDP-Diacylglycerol pyrophostatase (n-C14:0), EC 3.6.1.26
   CDP-1,2-ditetradecanoylglycerol + H2O => 1,2-ditetradecanoyl-sn-glycerol 3-phosphate + 2 H+ + CMP C9H12N3O8P  (cytosol)

56. CDP-Diacylglycerol pyrophostatase (n-C16:1), EC 3.6.1.26
   CDP-1,2-dihexadec-9-enoylglycerol + H2O => 2 H+ + 1,2-dihexadec-9-enoyl-sn-glycerol 3-phosphate + CMP C9H12N3O8P  (cytosol)

57. Phosphatidate phosphatase (n-C16:1)
   H2O + 1,2-dihexadec-9-enoyl-sn-glycerol 3-phosphate => 1,2-Diacyl-sn-glycerol (dihexadec-9-enoyl, n-C16:1) + Phosphate  (cytosol)

58. Diacylglycerol kinase (n-C16:1)
   1,2-Diacyl-sn-glycerol (dihexadec-9-enoyl, n-C16:1) + ATP C10H12N5O13P3 => ADP C10H12N5O10P2 + H+ + 1,2-dihexadec-9-enoyl-sn-glycerol 3-phosphate  (cytosol)

59. Cardiolipin hydrolase (periplasm, n-C16:1)
   Cardiolipin (tetrahexadec-9-enoyl, n-C16:1) + H2O => Phosphatidylglycerol (dihexadec-9-enoyl, n-C16:1) + 1,2-dihexadec-9-enoyl-sn-glycerol 3-phosphate + H+  (periplasm)

60. Phospholipase A2 (phosphatidate, n-C16:1) (periplasm)
   H2O + 1,2-dihexadec-9-enoyl-sn-glycerol 3-phosphate => 1-hexadec-9-enoyl-sn-glycerol 3-phosphate + Hexadecenoate (n-C16:1) + H+  (periplasm)

61. Phospholipase A1 (phosphatidylglycerol, n-C16:1) (periplasm)
   H2O + Phosphatidylglycerol (dihexadec-9-enoyl, n-C16:1) => 2-Acyl-sn-glycero-3-phosphoglycerol (n-C16:1) + Hexadecenoate (n-C16:1) + H+  (periplasm)

62. Phospholipase A2 (phosphatidylglycerol, n-C16:1) (periplasm)
   H2O + Phosphatidylglycerol (dihexadec-9-enoyl, n-C16:1) => 1-Acyl-sn-glycero-3-phosphoglycerol (n-C16:1) + Hexadecenoate (n-C16:1) + H+  (periplasm)

63. Glycerophosphodiester phosphodiesterase (Glycerophosphoserine), EC 3.1.4.46
   Glycerophosphoserine + H2O => H+ + ser-L + Glycerol 3-phosphate  (cytosol)

64. Phosphatidylserine syntase (n-C14:0)
   CDP-1,2-ditetradecanoylglycerol + ser-L => H+ + Phosphatidylserine (ditetradecanoyl, n-C14:0) + CMP C9H12N3O8P  (cytosol)

65. Phosphatidylserine decarboxylase (n-C14:0)
   H+ + Phosphatidylserine (ditetradecanoyl, n-C14:0) => CO2 + Phosphatidylethanolamine (ditetradecanoyl, n-C14:0)  (cytosol)

66. Phosphatidylserine syntase (n-C16:1), EC 2.7.8.8
   CDP-1,2-dihexadec-9-enoylglycerol + ser-L => H+ + Phosphatidylserine (dihexadec-9-enoyl, n-C16:1) + CMP C9H12N3O8P  (cytosol)

67. Phosphatidylserine decarboxylase (n-C16:1), EC 4.1.1.65
   H+ + Phosphatidylserine (dihexadec-9-enoyl, n-C16:1) => CO2 + Phosphatidylethanolamine (dihexadec-9enoyl, n-C16:1)  (cytosol)

68. Cyclopropane fatty acid synthase (Phosphatidylethanolamine, n-C16:0), EC 2.1.1.79
   2 S-Adenosyl-L-methionine + Phosphatidylethanolamine (dihexadec-9enoyl, n-C16:1) => 2 H+ + Cyclopropane phosphatidylethanolamine (dihexadec-9,10-cyclo-anoyl, n-C16:0 cyclo) + 2 S-Adenosyl-L-homocysteine  (cytosol)

69. Phosphatidylserine syntase (n-C18:1), EC 2.7.8.8
   CDP-1,2-dioctadec-11-enoylglycerol + ser-L => H+ + Phosphatidylserine (dioctadec-11-enoyl, n-C18:1) + CMP C9H12N3O8P  (cytosol)

70. Phosphatidylserine decarboxylase (n-C18:1), EC 4.1.1.65
   H+ + Phosphatidylserine (dioctadec-11-enoyl, n-C18:1) => CO2 + Phosphatidylethanolamine (dioctadec-11-enoyl, n-C18:1)  (cytosol)

71. Cyclopropane fatty acid synthase (Phosphatidylethanolamine, n-C18:0), EC 2.1.1.79
   2 S-Adenosyl-L-methionine + Phosphatidylethanolamine (dioctadec-11-enoyl, n-C18:1) => Cyclopropane phosphatidylethanolamine (dioctadec-11,12-cyclo-anoyl, n-C18:0 cyclo) + 2 H+ + 2 S-Adenosyl-L-homocysteine  (cytosol)

72. Glycerophosphodiester phosphodiesterase (Glycerophosphoserine), EC 3.1.4.46
   Glycerophosphoserine + H2O => Glycerol 3-phosphate + ser-L + H+  (periplasm)

73. Glycerophosphodiester phosphodiesterase (Glycerophosphoinositol), EC 3.1.4.44
   Sn-Glycero-3-phospho-1-inositol + H2O => H+ + Myo-Inositol + Glycerol 3-phosphate  (cytosol)

74. Glycerophosphodiester phosphodiesterase (Glycerophosphoinositol), EC 3.1.4.44
   Sn-Glycero-3-phospho-1-inositol + H2O => Glycerol 3-phosphate + Myo-Inositol + H+  (periplasm)

75. Lysophospholipase L1 (2-acylglycerophosphotidate, n-C18:0) (periplasm), EC 3.1.1.5
   1-octadecanoyl-sn-glycerol 3-phosphate + H2O => Glycerol 3-phosphate + Octadecanoate (n-C18:0) + H+  (periplasm)

76. Lysophospholipase L1 (2-acylglycerophosphoethanolamine, n-C12:0) (periplasm)
   1-Acyl-sn-glycero-3-phosphoethanolamine (n-C12:0) + H2O => Dodecanoate (n-C12:0) + H+ + Sn-Glycero-3-phosphoethanolamine  (periplasm)

77. Lysophospholipase L1 (2-acylglycerophosphoglycerol, n-C18:1) (periplasm)
   1-Acyl-sn-glycero-3-phosphoglycerol (n-C18:1) + H2O => Octadecenoate (n-C18:1) + H+ + Glycerophosphoglycerol  (periplasm)

78. Glycerophosphodiester phosphodiesterase (Glycerophosphoglycerol), EC 3.1.4.46
   Glycerophosphoglycerol + H2O => Glycerol 3-phosphate + Glycerol + H+  (periplasm)

79. Cardiolipin synthase (periplasmic, n-C12:0)
   2 Phosphatidylglycerol (didodecanoyl, n-C12:0) <=> Glycerol + Cardiolipin (tetradodecanoyl, n-C12:0)  (periplasm)

80. Cardiolipin hydrolase (periplasm, n-C12:0)
   Cardiolipin (tetradodecanoyl, n-C12:0) + H2O => Phosphatidylglycerol (didodecanoyl, n-C12:0) + 1,2-didodecanoyl-sn-glycerol 3-phosphate + H+  (periplasm)

81. Phosphatidate phosphatase (periplasmic, n-C12:0)
   H2O + 1,2-didodecanoyl-sn-glycerol 3-phosphate => 1,2-Diacyl-sn-glycerol (didodecanoyl, n-C12:0) + Phosphate  (periplasm)

82. Phospholipase A1 (phosphatidate, n-C12:0) (periplasm), EC 3.1.1.32
   H2O + 1,2-didodecanoyl-sn-glycerol 3-phosphate => Dodecanoate (n-C12:0) + 2-dodecanoyl-sn-glycerol 3-phosphate  (periplasm)

83. Phospholipase A2 (phosphatidate, n-C12:0) (periplasm), EC 3.1.1.4
   H2O + 1,2-didodecanoyl-sn-glycerol 3-phosphate => Dodecanoate (n-C12:0) + 1-dodecanoyl-sn-glycerol 3-phosphate + H+  (periplasm)

84. Lysophospholipase L1 (2-acylglycerophosphotidate, n-C12:0) (periplasm), EC 3.1.1.5
   1-dodecanoyl-sn-glycerol 3-phosphate + H2O => Glycerol 3-phosphate + Dodecanoate (n-C12:0) + H+  (periplasm)

85. Phospholipase A1 (phosphatidylglycerol, n-C12:0) (periplasm)
   H2O + Phosphatidylglycerol (didodecanoyl, n-C12:0) => Dodecanoate (n-C12:0) + H+ + 2-Acyl-sn-glycero-3-phosphoglycerol (n-C12:0)  (periplasm)

86. Phospholipase A2 (phosphatidylglycerol, n-C12:0) (periplasm)
   H2O + Phosphatidylglycerol (didodecanoyl, n-C12:0) => 1-Acyl-sn-glycero-3-phosphoglycerol (n-C12:0) + Dodecanoate (n-C12:0) + H+  (periplasm)

87. Lysophospholipase L1 (2-acylglycerophosphoglycerol, n-C12:0) (periplasm)
   1-Acyl-sn-glycero-3-phosphoglycerol (n-C12:0) + H2O => Dodecanoate (n-C12:0) + H+ + Glycerophosphoglycerol  (periplasm)

88. Cardiolipin synthase (periplasmic, n-C14:0)
   2 Phosphatidylglycerol (ditetradecanoyl, n-C14:0) <=> Glycerol + Cardiolipin (tetratetradecanoyl, n-C14:0)  (periplasm)

89. Cardiolipin hydrolase (periplasm, n-C14:0)
   Cardiolipin (tetratetradecanoyl, n-C14:0) + H2O => Phosphatidylglycerol (ditetradecanoyl, n-C14:0) + 1,2-ditetradecanoyl-sn-glycerol 3-phosphate + H+  (periplasm)

90. Phosphatidate phosphatase (periplasmic, n-C14:0)
   H2O + 1,2-ditetradecanoyl-sn-glycerol 3-phosphate => 1,2-Diacyl-sn-glycerol (ditetradecanoyl, n-C14:0) + Phosphate  (periplasm)

91. Phospholipase A2 (phosphatidate, n-C14:0) (periplasm), EC 3.1.1.4
   H2O + 1,2-ditetradecanoyl-sn-glycerol 3-phosphate => Tetradecanoate (n-C14:0) + 1-tetradecanoyl-sn-glycerol 3-phosphate + H+  (periplasm)

92. Lysophospholipase L1 (2-acylglycerophosphotidate, n-C14:0) (periplasm), EC 3.1.1.5
   1-tetradecanoyl-sn-glycerol 3-phosphate + H2O => Tetradecanoate (n-C14:0) + Glycerol 3-phosphate + H+  (periplasm)

93. Cardiolipin synthase (periplasmic, n-C14:1)
   2 Phosphatidylglycerol (ditetradec-7-enoyl, n-C14:1) <=> Cardiolipin (tetratetradec-7-enoyl, n-C14:1) + Glycerol  (periplasm)

94. Cardiolipin hydrolase (periplasm, n-C14:1)
   Cardiolipin (tetratetradec-7-enoyl, n-C14:1) + H2O => Phosphatidylglycerol (ditetradec-7-enoyl, n-C14:1) + 1,2-ditetradec-7-enoyl-sn-glycerol 3-phosphate + H+  (periplasm)

95. Phospholipase A1 (phosphatidate, n-C14:1) (periplasm), EC 3.1.1.32
   H2O + 1,2-ditetradec-7-enoyl-sn-glycerol 3-phosphate => 2-tetradec-7-enoyl-sn-glycerol 3-phosphate + Tetradecenoate (n-C14:1)  (periplasm)

96. Phospholipase A2 (phosphatidate, n-C14:1) (periplasm), EC 3.1.1.4
   H2O + 1,2-ditetradec-7-enoyl-sn-glycerol 3-phosphate => Tetradecenoate (n-C14:1) + 1-tetradec-7-enoyl-sn-glycerol 3-phosphate + H+  (periplasm)

97. Phospholipase A1 (phosphatidylglycerol, n-C14:1) (periplasm)
   H2O + Phosphatidylglycerol (ditetradec-7-enoyl, n-C14:1) => 2-Acyl-sn-glycero-3-phosphoglycerol (n-C14:1) + Tetradecenoate (n-C14:1) + H+  (periplasm)

98. Phospholipase A2 (phosphatidylglycerol, n-C14:1) (periplasm)
   H2O + Phosphatidylglycerol (ditetradec-7-enoyl, n-C14:1) => 1-Acyl-sn-glycero-3-phosphoglycerol (n-C14:1) + Tetradecenoate (n-C14:1) + H+  (periplasm)

99. Lysophospholipase L1 (2-acylglycerophosphoglycerol, n-C14:1) (periplasm)
   1-Acyl-sn-glycero-3-phosphoglycerol (n-C14:1) + H2O => Tetradecenoate (n-C14:1) + H+ + Glycerophosphoglycerol  (periplasm)

100. Cardiolipin synthase (periplasmic, n-C18:0)
   2 Phosphatidylglycerol (dioctadecanoyl, n-C18:0) <=> Glycerol + Cardiolipin (tetraoctadecanoyl, n-C18:0)  (periplasm)

101. Cardiolipin synthase (periplasmic, n-C18:1)
   2 Phosphatidylglycerol (dioctadec-11-enoyl, n-C18:1) <=> Glycerol + Cardiolipin (tetraoctadec-11-enoyl, n-C18:1)  (periplasm)

102. Lysophospholipase L2 (2-acylglycerophosphotidate, n-C12:0), EC 3.1.1.5
   2-dodecanoyl-sn-glycerol 3-phosphate + H2O => Dodecanoate (n-C12:0) + 2 H+ + Glycerol 3-phosphate  (cytosol)

103. 2-acyl-glycerophospho-glycerol acyltransferase (n-C12:0)
   2-Acyl-sn-glycero-3-phosphoglycerol (n-C12:0) + ATP C10H12N5O13P3 + Dodecanoate (n-C12:0) => Phosphatidylglycerol (didodecanoyl, n-C12:0) + Diphosphate + AMP C10H12N5O7P  (cytosol)

104. Lysophospholipase L2 (acyltransferase, 2-acyl-glycerophosphoglycerol, n-C12:0)
   2-Acyl-sn-glycero-3-phosphoglycerol (n-C12:0) + Phosphatidylglycerol (didodecanoyl, n-C12:0) => Glycerophosphoglycerol + Acyl phosphatidylglycerol (n-C12:0)  (cytosol)

105. Lysophospholipase L2 (2-acylglycerophosphotidate, n-C14:0), EC 3.1.1.5
   2-tetradecanoyl-sn-glycerol 3-phosphate + H2O => 2 H+ + Tetradecanoate (n-C14:0) + Glycerol 3-phosphate  (cytosol)

106. Lysophospholipase L2 (2-acylglycerophosphotidate, n-C14:1), EC 3.1.1.5
   2-tetradec-7-enoyl-sn-glycerol 3-phosphate + H2O => 2 H+ + Tetradecenoate (n-C14:1) + Glycerol 3-phosphate  (cytosol)

107. 2-acyl-glycerophospho-ethanolamine acyltransferase (n-C14:1)
   2-Acyl-sn-glycero-3-phosphoethanolamine (n-C14:1) + ATP C10H12N5O13P3 + Tetradecenoate (n-C14:1) => Diphosphate + AMP C10H12N5O7P + Phosphatidylethanolamine (ditetradec-7-enoyl, n-C14:1)  (cytosol)

108. Lysophospholipase L2 (2-acylglycerophosphotidate, n-C16:0), EC 3.1.1.5
   2-hexadecanoyl-sn-glycerol 3-phosphate + H2O => 2 H+ + Hexadecanoate (n-C16:0) + Glycerol 3-phosphate  (cytosol)

109. 2-acyl-glycerophospho-ethanolamine acyltransferase (n-C16:0), EC 2.3.1.40
   2-Acyl-sn-glycero-3-phosphoethanolamine (n-C16:0) + ATP C10H12N5O13P3 + Hexadecanoate (n-C16:0) => Phosphatidylethanolamine (dihexadecanoyl, n-C16:0) + Diphosphate + AMP C10H12N5O7P  (cytosol)

110. 2-acyl-glycerophospho-glycerol acyltransferase (n-C16:0)
   2-Acyl-sn-glycero-3-phosphoglycerol (n-C16:0) + ATP C10H12N5O13P3 + Hexadecanoate (n-C16:0) => Phosphatidylglycerol (dihexadecanoyl, n-C16:0) + Diphosphate + AMP C10H12N5O7P  (cytosol)

111. Lysophospholipase L2 (acyltransferase, 2-acyl-glycerophosphoglycerol, n-C16:0)
   2-Acyl-sn-glycero-3-phosphoglycerol (n-C16:0) + Phosphatidylglycerol (dihexadecanoyl, n-C16:0) => Glycerophosphoglycerol + Acyl phosphatidylglycerol (n-C16:0)  (cytosol)

112. Lysophospholipase L2 (2-acylglycerophosphotidate, n-C16:1)
   2-hexadec-9-enoyl-sn-glycerol 3-phosphate + H2O => 2 H+ + Hexadecenoate (n-C16:1) + Glycerol 3-phosphate  (cytosol)

113. 2-acyl-glycerophospho-ethanolamine acyltransferase (n-C16:1)
   2-Acyl-sn-glycero-3-phosphoethanolamine (n-C16:1) + ATP C10H12N5O13P3 + Hexadecenoate (n-C16:1) => Phosphatidylethanolamine (dihexadec-9enoyl, n-C16:1) + Diphosphate + AMP C10H12N5O7P  (cytosol)

114. Lysophospholipase L2 (2-acylglycerophosphotidate, n-C18:0), EC 3.1.1.5
   2-octadecanoyl-sn-glycerol 3-phosphate + H2O => 2 H+ + Octadecanoate (n-C18:0) + Glycerol 3-phosphate  (cytosol)

115. Lysophospholipase L2 (2-acylglycerophosphotidate, n-C18:1)
   2-octadec-11-enoyl-sn-glycerol 3-phosphate + H2O => 2 H+ + Octadecenoate (n-C18:1) + Glycerol 3-phosphate  (cytosol)

116. Lysophospholipase L2 (acyltransferase, 2-acyl-glycerophosphoethanolamine, n-C14:1)
   2-Acyl-sn-glycero-3-phosphoethanolamine (n-C14:1) + Phosphatidylglycerol (ditetradec-7-enoyl, n-C14:1) => Sn-Glycero-3-phosphoethanolamine + Acyl phosphatidylglycerol (n-C14:1)  (cytosol)

117. Lysophospholipase L2 (acyltransferase, 2-acyl-glycerophosphoglycerol, n-C14:0)
   2-Acyl-sn-glycero-3-phosphoglycerol (n-C14:0) + Phosphatidylglycerol (ditetradecanoyl, n-C14:0) => Glycerophosphoglycerol + Acyl phosphatidylglycerol (n-C14:0)  (cytosol)

118. Lysophospholipase L2 (2-acylglycerophosphoethanolamine, n-C12:0)
   2-Acyl-sn-glycero-3-phosphoethanolamine (n-C12:0) + H2O => Sn-Glycero-3-phosphoethanolamine + Dodecanoate (n-C12:0) + H+  (cytosol)

119. Lysophospholipase L2 (2-acylglycerophosphoethanolamine, n-C14:1)
   2-Acyl-sn-glycero-3-phosphoethanolamine (n-C14:1) + H2O => Sn-Glycero-3-phosphoethanolamine + H+ + Tetradecenoate (n-C14:1)  (cytosol)

120. Lysophospholipase L2 (2-acylglycerophosphoethanolamine, n-C16:0), EC 3.1.1.5
   2-Acyl-sn-glycero-3-phosphoethanolamine (n-C16:0) + H2O => Sn-Glycero-3-phosphoethanolamine + H+ + Hexadecanoate (n-C16:0)  (cytosol)

121. Lysophospholipase L2 (2-acylglycerophosphoethanolamine, n-C18:0), EC 3.1.1.5
   2-Acyl-sn-glycero-3-phosphoethanolamine (n-C18:0) + H2O => Sn-Glycero-3-phosphoethanolamine + H+ + Octadecanoate (n-C18:0)  (cytosol)

122. Lysophospholipase L2 (2-acylglycerophosphoethanolamine, n-C18:1)
   2-Acyl-sn-glycero-3-phosphoethanolamine (n-C18:1) + H2O => Sn-Glycero-3-phosphoethanolamine + H+ + Octadecenoate (n-C18:1)  (cytosol)

123. Lysophospholipase L2 (2-acylglycerophosphoglycerol, n-C12:0)
   2-Acyl-sn-glycero-3-phosphoglycerol (n-C12:0) + H2O => Dodecanoate (n-C12:0) + H+ + Glycerophosphoglycerol  (cytosol)

124. Lysophospholipase L2 (2-acylglycerophosphoglycerol, n-C14:1)
   2-Acyl-sn-glycero-3-phosphoglycerol (n-C14:1) + H2O => H+ + Glycerophosphoglycerol + Tetradecenoate (n-C14:1)  (cytosol)

125. Lysophospholipase L2 (2-acylglycerophosphoglycerol, n-C16:1)
   2-Acyl-sn-glycero-3-phosphoglycerol (n-C16:1) + H2O => H+ + Hexadecenoate (n-C16:1) + Glycerophosphoglycerol  (cytosol)

126. Lysophospholipase L2 (2-acylglycerophosphoglycerol, n-C18:1)
   2-Acyl-sn-glycero-3-phosphoglycerol (n-C18:1) + H2O => H+ + Glycerophosphoglycerol + Octadecenoate (n-C18:1)  (cytosol)

127. Phosphatidate phosphatase (periplasmic, n-C16:0), EC 3.1.3.4
   H2O + 1,2-dihexadecanoyl-sn-glycerol 3-phosphate => Phosphate + 1,2-Diacyl-sn-glycerol (dihexadecanoyl, n-C16:0)  (periplasm)

128. Phosphatidate phosphatase (periplasmic, n-C18:0)
   H2O + 1,2-dioctadecanoyl-sn-glycerol 3-phosphate => Phosphate + 1,2-Diacyl-sn-glycerol (dioctadecanoyl, n-C18:0)  (periplasm)

129. Phosphatidate phosphatase (periplasmic, n-C18:1)
   H2O + 1,2-dioctadec-11-enoyl-sn-glycerol 3-phosphate => Phosphate + 1,2-Diacyl-sn-glycerol (dioctadec-11-enoyl, n-C18:1)  (periplasm)

130. Phosphatidylglycerol phosphate phosphatase (n-C14:0), EC 3.1.3.27
   H2O + Phosphatidylglycerophosphate (didodecanoyl, n-C12:0) => Phosphatidylglycerol (didodecanoyl, n-C12:0) + Phosphate  (cytosol)

131. Phosphatidylglycerol phosphate phosphatase (periplasm, n-C14:0)
   H2O + Phosphatidylglycerophosphate (ditetradecanoyl, n-C14:0) => Phosphatidylglycerol (ditetradecanoyl, n-C14:0) + Phosphate  (periplasm)

132. Phosphatidylglycerol phosphate phosphatase (periplasm, n-C14:1)
   H2O + Phosphatidylglycerophosphate (ditetradec-7-enoyl, n-C14:1) => Phosphatidylglycerol (ditetradec-7-enoyl, n-C14:1) + Phosphate  (periplasm)

133. Phosphatidylglycerol phosphate phosphatase (n-C16:0), EC 3.1.3.27
   H2O + Phosphatidylglycerophosphate (dihexadecanoyl, n-C16:0) => Phosphatidylglycerol (dihexadecanoyl, n-C16:0) + Phosphate  (cytosol)

134. Phosphatidylglycerol phosphate phosphatase (periplasm, n-C18:0), EC 3.1.3.27
   H2O + Phosphatidylglycerophosphate (dioctadecanoyl, n-C18:0) => Phosphate + Phosphatidylglycerol (dioctadecanoyl, n-C18:0)  (periplasm)

135. Phospholipase A1 (phosphatidylglycerol, n-C18:0) (periplasm)
   H2O + Phosphatidylglycerol (dioctadecanoyl, n-C18:0) => 2-Acyl-sn-glycero-3-phosphoglycerol (n-C18:0) + Octadecanoate (n-C18:0) + H+  (periplasm)

136. Phospholipase A2 (phosphatidylglycerol, n-C18:0) (periplasm)
   H2O + Phosphatidylglycerol (dioctadecanoyl, n-C18:0) => 1-Acyl-sn-glycero-3-phosphoglycerol (n-C18:0) + Octadecanoate (n-C18:0) + H+  (periplasm)

137. Phosphatidylglycerol phosphate phosphatase (periplasm, n-C18:1), EC 3.1.3.27
   H2O + Phosphatidylglycerophosphate (dioctadec-11-enoyl, n-C18:1) => Phosphatidylglycerol (dioctadec-11-enoyl, n-C18:1) + Phosphate  (periplasm)

138. Phospholipase A1 (phosphatidylglycerol, n-C18:1) (periplasm)
   H2O + Phosphatidylglycerol (dioctadec-11-enoyl, n-C18:1) => Octadecenoate (n-C18:1) + H+ + 2-Acyl-sn-glycero-3-phosphoglycerol (n-C18:1)  (periplasm)

139. Phospholipase A1 (phosphatidate, n-C16:0) (periplasm), EC 3.1.1.32
   H2O + 1,2-dihexadecanoyl-sn-glycerol 3-phosphate => 2-hexadecanoyl-sn-glycerol 3-phosphate + Hexadecanoate (n-C16:0)  (periplasm)

140. Phospholipase A1 (phosphatidate, n-C18:1) (periplasm)
   H2O + 1,2-dioctadec-11-enoyl-sn-glycerol 3-phosphate => Octadecenoate (n-C18:1) + 2-octadec-11-enoyl-sn-glycerol 3-phosphate  (periplasm)

141. Phospholipase A1 (phosphatidylethanolamine, n-C12:0) (periplasm)
   H2O + Phosphatidylethanolamine (didodecanoyl, n-C12:0) => Dodecanoate (n-C12:0) + 2-Acyl-sn-glycero-3-phosphoethanolamine (n-C12:0) + H+  (periplasm)

142. Phospholipase A1 (phosphatidylethanolamine, n-C16:0) (periplasm), EC 3.1.1.32
   H2O + Phosphatidylethanolamine (dihexadecanoyl, n-C16:0) => 2-Acyl-sn-glycero-3-phosphoethanolamine (n-C16:0) + Hexadecanoate (n-C16:0) + H+  (periplasm)

143. Phospholipase A1 (phosphatidylethanolamine, n-C16:1) (periplasm)
   H2O + Phosphatidylethanolamine (dihexadec-9enoyl, n-C16:1) => 2-Acyl-sn-glycero-3-phosphoethanolamine (n-C16:1) + Hexadecenoate (n-C16:1) + H+  (periplasm)

144. Phospholipase A1 (phosphatidylethanolamine, n-C18:0) (periplasm), EC 3.1.1.32
   H2O + Phosphatidylethanolamine (dioctadecanoyl, n-C18:0) => 2-Acyl-sn-glycero-3-phosphoethanolamine (n-C18:0) + Octadecanoate (n-C18:0) + H+  (periplasm)

145. Phospholipase A1 (phosphatidylethanolamine, n-C18:1) (periplasm)
   H2O + Phosphatidylethanolamine (dioctadec-11-enoyl, n-C18:1) => Octadecenoate (n-C18:1) + 2-Acyl-sn-glycero-3-phosphoethanolamine (n-C18:1) + H+  (periplasm)

146. Phospholipase A1 (phosphatidylglycerol, n-C16:0) (periplasm)
   H2O + Phosphatidylglycerol (dihexadecanoyl, n-C16:0) => Hexadecanoate (n-C16:0) + 2-Acyl-sn-glycero-3-phosphoglycerol (n-C16:0) + H+  (periplasm)

147. Phospholipase A2 (phosphatidate, n-C16:0) (periplasm), EC 3.1.1.4
   H2O + 1,2-dihexadecanoyl-sn-glycerol 3-phosphate => 1-hexadecanoyl-sn-glycerol 3-phosphate + Hexadecanoate (n-C16:0) + H+  (periplasm)

148. Lysophospholipase L1 (2-acylglycerophosphotidate, n-C16:0) (periplasm), EC 3.1.1.5
   1-hexadecanoyl-sn-glycerol 3-phosphate + H2O => Hexadecanoate (n-C16:0) + Glycerol 3-phosphate + H+  (periplasm)

149. Phospholipase A2 (phosphatidate, n-C18:1) (periplasm)
   H2O + 1,2-dioctadec-11-enoyl-sn-glycerol 3-phosphate => Octadecenoate (n-C18:1) + 1-octadec-11-enoyl-sn-glycerol 3-phosphate + H+  (periplasm)

150. Lysophospholipase L1 (2-acylglycerophosphotidate, n-C18:1) (periplasm)
   1-octadec-11-enoyl-sn-glycerol 3-phosphate + H2O => Octadecenoate (n-C18:1) + Glycerol 3-phosphate + H+  (periplasm)

151. Phospholipase A2 (phosphatidylethanolamine, n-C14:0) (periplasm)
   H2O + Phosphatidylethanolamine (ditetradecanoyl, n-C14:0) => Tetradecanoate (n-C14:0) + 1-Acyl-sn-glycero-3-phosphoethanolamine (n-C14:0) + H+  (periplasm)

152. Lysophospholipase L1 (2-acylglycerophosphoethanolamine, n-C14:0) (periplasm)
   1-Acyl-sn-glycero-3-phosphoethanolamine (n-C14:0) + H2O => Tetradecanoate (n-C14:0) + H+ + Sn-Glycero-3-phosphoethanolamine  (periplasm)

153. Phospholipase A2 (phosphatidylethanolamine, n-C14:1) (periplasm)
   H2O + Phosphatidylethanolamine (ditetradec-7-enoyl, n-C14:1) => 1-Acyl-sn-glycero-3-phosphoethanolamine (n-C14:1) + Tetradecenoate (n-C14:1) + H+  (periplasm)

154. Phospholipase A2 (phosphatidylethanolamine, n-C16:0) (periplasm)
   H2O + Phosphatidylethanolamine (dihexadecanoyl, n-C16:0) => Hexadecanoate (n-C16:0) + 1-Acyl-sn-glycero-3-phosphoethanolamine (n-C16:0) + H+  (periplasm)

155. Phospholipase A2 (phosphatidylethanolamine, n-C18:0) (periplasm)
   H2O + Phosphatidylethanolamine (dioctadecanoyl, n-C18:0) => 1-Acyl-sn-glycero-3-phosphoethanolamine (n-C18:0) + Octadecanoate (n-C18:0) + H+  (periplasm)

156. Lysophospholipase L1 (2-acylglycerophosphoethanolamine, n-C18:0) (periplasm)
   1-Acyl-sn-glycero-3-phosphoethanolamine (n-C18:0) + H2O => Octadecanoate (n-C18:0) + H+ + Sn-Glycero-3-phosphoethanolamine  (periplasm)

157. Phospholipase A2 (phosphatidylethanolamine, n-C18:1) (periplasm)
   H2O + Phosphatidylethanolamine (dioctadec-11-enoyl, n-C18:1) => Octadecenoate (n-C18:1) + 1-Acyl-sn-glycero-3-phosphoethanolamine (n-C18:1) + H+  (periplasm)

158. Lysophospholipase L1 (2-acylglycerophosphoethanolamine, n-C18:1) (periplasm)
   1-Acyl-sn-glycero-3-phosphoethanolamine (n-C18:1) + H2O => Octadecenoate (n-C18:1) + H+ + Sn-Glycero-3-phosphoethanolamine  (periplasm)

159. Phosphatidylserine decarboxylase (n-C12:0), EC 4.1.1.65
   H+ + Phosphatidylserine (didodecanoyl, n-C12:0) => CO2 + Phosphatidylethanolamine (didodecanoyl, n-C12:0)  (cytosol)

160. Diacylglycerol kinase (n-C16:0), EC 2.7.1.107
   1,2-Diacyl-sn-glycerol (dihexadecanoyl, n-C16:0) + ATP C10H12N5O13P3 => ADP C10H12N5O10P2 + H+ + 1,2-dihexadecanoyl-sn-glycerol 3-phosphate  (cytosol)

161. CDP-diacylglycerol synthetase (n-C16:0), EC 2.7.7.41
   CTP C9H12N3O14P3 + H+ + 1,2-dihexadecanoyl-sn-glycerol 3-phosphate => CDP-1,2-dihexadecanoylglycerol + Diphosphate  (cytosol)

162. Phosphatidate phosphatase (n-C16:0), EC 3.1.3.4
   H2O + 1,2-dihexadecanoyl-sn-glycerol 3-phosphate => Phosphate + 1,2-Diacyl-sn-glycerol (dihexadecanoyl, n-C16:0)  (cytosol)